One subsystem of AGORA2 Escherichia coli P0298942 6, a genome-scale metabolic model of Escherichia coli P0298942 6, version 2.01: 127 reactions and 10 genes.

reaction | equation | compartment | EC | gene rule | PMID
2-methylpropionyl-ACPmalonyl-[acyl-carrier-protein] C-acyltransferase (decarboxylating) | 2-methylpropionyl-ACP,isobutyryl-ACP + H+ + Malonyl-[acyl-carrier protein] → 4-methyl-3-oxo-pentanoyl-ACP + acyl carrier protein + CO2 | cytosol | 2.3.1.41 | ECP02989426_RS07905 and ECP02989426_RS07925 | -
4-methyl-3-oxo-pentanoyl-ACPNADP+ oxidoreductase | 4-methyl-3-oxo-pentanoyl-ACP + H+ + NADPH ⇌ 4-methyl-3-hydroxy-pentanoyl-ACP + NADP+ | cytosol | 1.1.1.100 | ECP02989426_RS07915 or ECP02989426_RS24740 | -
3-methylbutanoyl-ACPmalonyl-[acyl-carrier-protein] C-acyltransferase (decarboxylating) | 3-methylbutanoyl-ACP,isovaleryl-ACP + H+ + Malonyl-[acyl-carrier protein] → 5-methyl-3-oxo-hexanoyl-ACP + acyl carrier protein + CO2 | cytosol | 2.3.1.41 | ECP02989426_RS07905 and ECP02989426_RS07925 | -
5-methyl-3-oxo-hexanoyl-ACPNADP+ oxidoreductase | 5-methyl-3-oxo-hexanoyl-ACP + H+ + NADPH ⇌ 5-methyl-3-hydroxy-hexanoyl-ACP + NADP+ | cytosol | 1.1.1.100 | ECP02989426_RS07915 or ECP02989426_RS24740 | -
5-methyl-3-hydroxy-hexanoyl-ACP hydro-lyase | 5-methyl-3-hydroxy-hexanoyl-ACP → 5-methyl-trans-hex-2-enoyl-ACP + H2O | cytosol | 4.2.1.59 | - | -
5-methyl-trans-hex-2-enoyl-ACPNAD+ oxidoreductase (A-specific) | 5-methyl-trans-hex-2-enoyl-ACP + H+ + NADH → 5-methyl-hexanoyl-ACP + NAD+ | cytosol | 1.3.1.9 | ECP02989426_RS09000 | -
5-methyl-hexanoyl-ACPmalonyl-[acyl-carrier-protein] C-acyltransferase (decarboxylating) | 5-methyl-hexanoyl-ACP + H+ + Malonyl-[acyl-carrier protein] → 7-methyl-3-oxo-octanoyl-ACP + acyl carrier protein + CO2 | cytosol | 2.3.1.41 | ECP02989426_RS07925 and ECP02989426_RS07905 | -
7-methyl-3-oxo-octanoyl-ACPNADP+ oxidoreductase | 7-methyl-3-oxo-octanoyl-ACP + H+ + NADPH ⇌ 7-methyl-3-hydroxy-octanoyl-ACP + NADP+ | cytosol | 1.1.1.100 | ECP02989426_RS07915 or ECP02989426_RS24740 | -
7-methyl-3-hydroxy-octanoyl-ACP hydro-lyase | 7-methyl-3-hydroxy-octanoyl-ACP → 7-methyl-trans-oct-2-enoyl-ACP + H2O | cytosol | 4.2.1.59 | - | -
7-methyl-trans-oct-2-enoyl-ACPNAD+ oxidoreductase (A-specific) | 7-methyl-trans-oct-2-enoyl-ACP + H+ + NADH → 7-methyl-octanoyl-ACP + NAD+ | cytosol | 1.3.1.9 | ECP02989426_RS09000 | -
7-methyl-octanoyl-ACPmalonyl-[acyl-carrier-protein] C-acyltransferase (decarboxylating) | 7-methyl-octanoyl-ACP + H+ + Malonyl-[acyl-carrier protein] → 9-methyl-3-oxo-decanoyl-ACP + acyl carrier protein + CO2 | cytosol | 2.3.1.41 | ECP02989426_RS07905 and ECP02989426_RS07925 | -
9-methyl-3-oxo-decanoyl-ACPNADP+ oxidoreductase | 9-methyl-3-oxo-decanoyl-ACP + H+ + NADPH ⇌ 9-methyl-3-hydroxy-decanoyl-ACP + NADP+ | cytosol | 1.1.1.100 | ECP02989426_RS24740 or ECP02989426_RS07915 | -
9-methyl-3-hydroxy-decanoyl-ACP hydro-lyase | 9-methyl-3-hydroxy-decanoyl-ACP → 9-methyl-trans-dec-2-enoyl-ACP + H2O | cytosol | 4.2.1.59 | - | -
9-methyl-trans-dec-2-enoyl-ACPNAD+ oxidoreductase (A-specific) | 9-methyl-trans-dec-2-enoyl-ACP + H+ + NADH → 9-methyl-decanoyl-ACP + NAD+ | cytosol | 1.3.1.9 | ECP02989426_RS09000 | -
9-methyl-decanoyl-ACPmalonyl-[acyl-carrier-protein] C-acyltransferase (decarboxylating) | 9-methyl-decanoyl-ACP + H+ + Malonyl-[acyl-carrier protein] → 11-methyl-3-oxo-dodecanoyl-ACP + acyl carrier protein + CO2 | cytosol | 2.3.1.41 | ECP02989426_RS07905 and ECP02989426_RS07925 | -
11-methyl-3-oxo-dodecanoyl-ACPNADP+ oxidoreductase | 11-methyl-3-oxo-dodecanoyl-ACP + H+ + NADPH ⇌ 11-methyl-3-hydroxy-dodecanoyl-ACP + NADP+ | cytosol | 1.1.1.100 | ECP02989426_RS24740 or ECP02989426_RS07915 | -
11-methyl-3-hydroxy-dodecanoyl-ACP hydro-lyase | 11-methyl-3-hydroxy-dodecanoyl-ACP → 11-methyl-trans-dodec-2-enoyl-ACP + H2O | cytosol | 4.2.1.59 | - | -
11-methyl-trans-dodec-2-enoyl-ACPNAD+ oxidoreductase (A-specific) | 11-methyl-trans-dodec-2-enoyl-ACP + H+ + NADH → 11-methyl-dodecanoyl-ACP + NAD+ | cytosol | 1.3.1.9 | ECP02989426_RS09000 | -
11-methyl-dodecanoyl-ACPmalonyl-[acyl-carrier-protein] C-acyltransferase (decarboxylating) | 11-methyl-dodecanoyl-ACP + H+ + Malonyl-[acyl-carrier protein] → 13-methyl-3-oxo-tetra-decanoyl-ACP + acyl carrier protein + CO2 | cytosol | 2.3.1.41 | ECP02989426_RS07905 and ECP02989426_RS07925 | -
13-methyl-3-oxo-tetra-decanoyl-ACPNADP+ oxidoreductase | 13-methyl-3-oxo-tetra-decanoyl-ACP + H+ + NADPH ⇌ 13-methyl-3-hydroxy-tetra-decanoyl-ACP + NADP+ | cytosol | 1.1.1.100 | ECP02989426_RS24740 or ECP02989426_RS07915 | -
13-methyl-3-hydroxy-tetra-decanoyl-ACP hydro-lyase | 13-methyl-3-hydroxy-tetra-decanoyl-ACP → 13-methyl-trans-tetra-dec-2-enoyl-ACP + H2O | cytosol | 4.2.1.59 | - | -
13-methyl-trans-tetra-dec-2-enoyl-ACPNAD+ oxidoreductase (A-specific) | 13-methyl-trans-tetra-dec-2-enoyl-ACP + H+ + NADH → 13-methyl-tetra-decanoyl-ACP + NAD+ | cytosol | 1.3.1.9 | ECP02989426_RS09000 | -
13-methyl-tetra-decanoyl-ACPmalonyl-[acyl-carrier-protein] C-acyltransferase (decarboxylating) | 13-methyl-tetra-decanoyl-ACP + H+ + Malonyl-[acyl-carrier protein] → 15-methyl-3-oxo-hexa-decanoyl-ACP + acyl carrier protein + CO2 | cytosol | 2.3.1.41 | ECP02989426_RS07905 and ECP02989426_RS07925 | -
15-methyl-3-oxo-hexa-decanoyl-ACPNADP+ oxidoreductase | 15-methyl-3-oxo-hexa-decanoyl-ACP + H+ + NADPH ⇌ 15-methyl-3-hydroxy-hexa-decanoyl-ACP + NADP+ | cytosol | 1.1.1.100 | ECP02989426_RS24740 or ECP02989426_RS07915 | -
15-methyl-3-hydroxy-hexa-decanoyl-ACP hydro-lyase | 15-methyl-3-hydroxy-hexa-decanoyl-ACP → 15-methyl-trans-hexa-dec-2-enoyl-ACP + H2O | cytosol | 4.2.1.59 | - | -
15-methyl-trans-hexa-dec-2-enoyl-ACPNAD+ oxidoreductase (A-specific) | 15-methyl-trans-hexa-dec-2-enoyl-ACP + H+ + NADH → 15-methyl-hexa-decanoyl-ACP + NAD+ | cytosol | 1.3.1.9 | ECP02989426_RS09000 | -
4-methyl-3-oxo-hexanoyl-ACPmalonyl-[acyl-carrier-protein] C-acyltransferase (decarboxylating) | 2-methylbutanoyl-ACP,2-methylbutyryl-ACP + H+ + Malonyl-[acyl-carrier protein] → 4-methyl-3-oxo-hexanoyl-ACP + acyl carrier protein + CO2 | cytosol | 2.3.1.41 | ECP02989426_RS07905 and ECP02989426_RS07925 | -
4-methyl-3-oxo-hexanoyl-ACPNADP+ oxidoreductase | 4-methyl-3-oxo-hexanoyl-ACP + H+ + NADPH ⇌ 4-methyl-3-hydroxy-hexanoyl-ACP + NADP+ | cytosol | 1.1.1.100 | ECP02989426_RS24740 or ECP02989426_RS07915 | -
4-methyl-3-hydroxy-hexanoyl-ACP hydro-lyase | 4-methyl-3-hydroxy-hexanoyl-ACP → 4-methyl-trans-hex-2-enoyl-ACP + H2O | cytosol | 4.2.1.59 | - | -
4-methyl-trans-hex-2-enoyl-ACPNAD+ oxidoreductase (A-specific) | 4-methyl-trans-hex-2-enoyl-ACP + H+ + NADH → 4-methyl-hexanoyl-ACP + NAD+ | cytosol | 1.3.1.9 | ECP02989426_RS09000 | -
4-methyl-hexanoyl-ACPmalonyl-[acyl-carrier-protein] C-acyltransferase (decarboxylating) | 4-methyl-hexanoyl-ACP + H+ + Malonyl-[acyl-carrier protein] → 6-methyl-3-oxo-octanoyl-ACP + acyl carrier protein + CO2 | cytosol | 2.3.1.41 | ECP02989426_RS07925 and ECP02989426_RS07905 | -
6-methyl-3-oxo-octanoyl-ACPNADP+ oxidoreductase | 6-methyl-3-oxo-octanoyl-ACP + H+ + NADPH ⇌ 6-methyl-3-hydroxy-octanoyl-ACP + NADP+ | cytosol | 1.1.1.100 | ECP02989426_RS24740 or ECP02989426_RS07915 | -
6-methyl-3-hydroxy-octanoyl-ACP hydro-lyase | 6-methyl-3-hydroxy-octanoyl-ACP → 6-methyl-trans-oct-2-enoyl-ACP + H2O | cytosol | 4.2.1.59 | - | -
6-methyl-trans-oct-2-enoyl-ACPNAD+ oxidoreductase (A-specific) | 6-methyl-trans-oct-2-enoyl-ACP + H+ + NADH → 6-methyl-octanoyl-ACP + NAD+ | cytosol | 1.3.1.9 | ECP02989426_RS09000 | -
6-methyl-octanoyl-ACPmalonyl-[acyl-carrier-protein] C-acyltransferase (decarboxylating) | 6-methyl-octanoyl-ACP + H+ + Malonyl-[acyl-carrier protein] → 8-methyl-3-oxo-decanoyl-ACP + acyl carrier protein + CO2 | cytosol | 2.3.1.41 | ECP02989426_RS07905 and ECP02989426_RS07925 | -
8-methyl-3-oxo-decanoyl-ACPNADP+ oxidoreductase | 8-methyl-3-oxo-decanoyl-ACP + H+ + NADPH ⇌ 8-methyl-3-hydroxy-decanoyl-ACP + NADP+ | cytosol | 1.1.1.100 | ECP02989426_RS24740 or ECP02989426_RS07915 | -
8-methyl-3-hydroxy-decanoyl-ACP hydro-lyase | 8-methyl-3-hydroxy-decanoyl-ACP → 8-methyl-trans-dec-2-enoyl-ACP + H2O | cytosol | 4.2.1.59 | - | -
8-methyl-trans-dec-2-enoyl-ACPNAD+ oxidoreductase (A-specific) | 8-methyl-trans-dec-2-enoyl-ACP + H+ + NADH → 8-methyl-decanoyl-ACP + NAD+ | cytosol | 1.3.1.9 | ECP02989426_RS09000 | -
8-methyl-decanoyl-ACPmalonyl-[acyl-carrier-protein] C-acyltransferase (decarboxylating) | 8-methyl-decanoyl-ACP + H+ + Malonyl-[acyl-carrier protein] → 10-methyl-3-oxo-dodecanoyl-ACP + acyl carrier protein + CO2 | cytosol | 2.3.1.41 | ECP02989426_RS07925 and ECP02989426_RS07905 | -
10-methyl-3-oxo-dodecanoyl-ACPNADP+ oxidoreductase | 10-methyl-3-oxo-dodecanoyl-ACP + H+ + NADPH ⇌ 10-methyl-3-hydroxy-dodecanoyl-ACP + NADP+ | cytosol | 1.1.1.100 | ECP02989426_RS07915 or ECP02989426_RS24740 | -
10-methyl-3-hydroxy-dodecanoyl-ACP hydro-lyase | 10-methyl-3-hydroxy-dodecanoyl-ACP → 10-methyl-trans-dodec-2-enoyl-ACP + H2O | cytosol | 4.2.1.59 | - | -
10-methyl-trans-dodec-2-enoyl-ACPNAD+ oxidoreductase (A-specific) | 10-methyl-trans-dodec-2-enoyl-ACP + H+ + NADH → 10-methyl-dodecanoyl-ACP + NAD+ | cytosol | 1.3.1.9 | ECP02989426_RS09000 | -
10-methyl-dodecanoyl-ACPmalonyl-[acyl-carrier-protein] C-acyltransferase (decarboxylating) | 10-methyl-dodecanoyl-ACP + H+ + Malonyl-[acyl-carrier protein] → 12-methyl-3-oxo-tetra-decanoyl-ACP + acyl carrier protein + CO2 | cytosol | 2.3.1.41 | ECP02989426_RS07905 and ECP02989426_RS07925 | -
12-methyl-3-oxo-tetra-decanoyl-ACPNADP+ oxidoreductase | 12-methyl-3-oxo-tetra-decanoyl-ACP + H+ + NADPH ⇌ 12-methyl-3-hydroxy-tetra-decanoyl-ACP + NADP+ | cytosol | 1.1.1.100 | ECP02989426_RS24740 or ECP02989426_RS07915 | -
12-methyl-3-hydroxy-tetra-decanoyl-ACP hydro-lyase | 12-methyl-3-hydroxy-tetra-decanoyl-ACP → 12-methyl-trans-tetra-dec-2-enoyl-ACP + H2O | cytosol | 4.2.1.59 | - | -
12-methyl-trans-tetra-dec-2-enoyl-ACPNAD+ oxidoreductase (A-specific) | 12-methyl-trans-tetra-dec-2-enoyl-ACP + H+ + NADH → 12-methyl-tetra-decanoyl-ACP + NAD+ | cytosol | 1.3.1.9 | ECP02989426_RS09000 | -
12-methyl-tetra-decanoyl-ACPmalonyl-[acyl-carrier-protein] C-acyltransferase (decarboxylating) | 12-methyl-tetra-decanoyl-ACP + H+ + Malonyl-[acyl-carrier protein] → 14-methyl-3-oxo-hexa-decanoyl-ACP + acyl carrier protein + CO2 | cytosol | 2.3.1.41 | ECP02989426_RS07905 and ECP02989426_RS07925 | -
14-methyl-3-oxo-hexa-decanoyl-ACPNADP+ oxidoreductase | 14-methyl-3-oxo-hexa-decanoyl-ACP + H+ + NADPH ⇌ 14-methyl-3-hydroxy-hexa-decanoyl-ACP + NADP+ | cytosol | 1.1.1.100 | ECP02989426_RS07915 or ECP02989426_RS24740 | -
14-methyl-3-hydroxy-hexa-decanoyl-ACP hydro-lyase | 14-methyl-3-hydroxy-hexa-decanoyl-ACP → 14-methyl-trans-hexa-dec-2-enoyl-ACP + H2O | cytosol | 4.2.1.59 | - | -
14-methyl-trans-hexa-dec-2-enoyl-ACPNAD+ oxidoreductase (A-specific) | 14-methyl-trans-hexa-dec-2-enoyl-ACP + H+ + NADH → 14-methyl-hexa-decanoyl-ACP + NAD+ | cytosol | 1.3.1.9 | ECP02989426_RS09000 | -
10-methyl-trans-undec-2-enoyl-ACPNAD+ oxidoreductase (A-specific) | 10-methyl-trans-undec-2-enoyl-ACP + H+ + NADH → 10-methyl-undecanoyl-ACP + NAD+ | cytosol | 1.3.1.9 | ECP02989426_RS09000 | -
10-methyl-undecanoyl-ACPmalonyl-[acyl-carrier-protein] C-acyltransferase (decarboxylating) | 10-methyl-undecanoyl-ACP + H+ + Malonyl-[acyl-carrier protein] → 12-methyl-3-oxo-tridecanoyl-ACP + acyl carrier protein + CO2 | cytosol | 2.3.1.41 | ECP02989426_RS07925 and ECP02989426_RS07905 | -
12-methyl-3-oxo-tridecanoyl-ACPNADP+ oxidoreductase | 12-methyl-3-oxo-tridecanoyl-ACP + H+ + NADPH ⇌ 12-methyl-3-hydroxy-tridecanoyl-ACP + NADP+ | cytosol | 1.1.1.100 | ECP02989426_RS07915 or ECP02989426_RS24740 | -
12-methyl-trans-tridec-2-enoyl-ACPNAD+ oxidoreductase (A-specific) | 12-methyl-trans-tridec-2-enoyl-ACP + H+ + NADH → 12-methyl-tridecanoyl-ACP + NAD+ | cytosol | 1.3.1.9 | ECP02989426_RS09000 | -
12-methyl-tridecanoyl-ACPmalonyl-[acyl-carrier-protein] C-acyltransferase (decarboxylating) | 12-methyl-tridecanoyl-ACP + H+ + Malonyl-[acyl-carrier protein] → 14-methyl-3-oxo-pentadecanoyl-ACP + acyl carrier protein + CO2 | cytosol | 2.3.1.41 | ECP02989426_RS07905 and ECP02989426_RS07925 | -
14-methyl-3-oxo-pentadecanoyl-ACPNADP+ oxidoreductase | 14-methyl-3-oxo-pentadecanoyl-ACP + H+ + NADPH ⇌ 14-methyl-3-hydroxy-pentadecanoyl-ACP + NADP+ | cytosol | 1.1.1.100 | ECP02989426_RS24740 or ECP02989426_RS07915 | -
14-methyl-trans-pentadec-2-enoyl-ACPNAD+ oxidoreductase (A-specific) | 14-methyl-trans-pentadec-2-enoyl-ACP + H+ + NADH → 14-methyl-pentadecanoyl-ACP + NAD+ | cytosol | 1.3.1.9 | ECP02989426_RS09000 | -
4-methyl-trans-pent-2-enoyl-ACPNAD+ oxidoreductase (A-specific) | 4-methyl-trans-pent-2-enoyl-ACP + H+ + NADH → 4-methyl-pentanoyl-ACP + NAD+ | cytosol | 1.3.1.9 | ECP02989426_RS09000 | -
4-methyl-pentanoyl-ACPmalonyl-[acyl-carrier-protein] C-acyltransferase (decarboxylating) | 4-methyl-pentanoyl-ACP + H+ + Malonyl-[acyl-carrier protein] → 6-methyl-3-oxo-heptanoyl-ACP + acyl carrier protein + CO2 | cytosol | 2.3.1.41 | ECP02989426_RS07925 and ECP02989426_RS07905 | -
6-methyl-3-oxo-heptanoyl-ACPNADP+ oxidoreductase | 6-methyl-3-oxo-heptanoyl-ACP + H+ + NADPH ⇌ 6-methyl-3-hydroxy-heptanoyl-ACP + NADP+ | cytosol | 1.1.1.100 | ECP02989426_RS07915 or ECP02989426_RS24740 | -
6-methyl-trans-hept-2-enoyl-ACPNAD+ oxidoreductase (A-specific) | 6-methyl-trans-hept-2-enoyl-ACP + H+ + NADH → 6-methyl-heptanoyl-ACP + NAD+ | cytosol | 1.3.1.9 | ECP02989426_RS09000 | -
6-methyl-heptanoyl-ACPmalonyl-[acyl-carrier-protein] C-acyltransferase (decarboxylating) | 6-methyl-heptanoyl-ACP + H+ + Malonyl-[acyl-carrier protein] → 8-methyl-3-oxo-nonanoyl-ACP + acyl carrier protein + CO2 | cytosol | 2.3.1.41 | ECP02989426_RS07905 and ECP02989426_RS07925 | -
8-methyl-3-oxo-nonanoyl-ACPNADP+ oxidoreductase | 8-methyl-3-oxo-nonanoyl-ACP + H+ + NADPH ⇌ 8-methyl-3-hydroxy-nonanoyl-ACP + NADP+ | cytosol | 1.1.1.100 | ECP02989426_RS07915 or ECP02989426_RS24740 | -
8-methyl-trans-non-2-enoyl-ACPNAD+ oxidoreductase (A-specific) | 8-methyl-trans-non-2-enoyl-ACP + H+ + NADH → 8-methyl-nonanoyl-ACP + NAD+ | cytosol | 1.3.1.9 | ECP02989426_RS09000 | -
8-methyl-nonanoyl-ACPmalonyl-[acyl-carrier-protein] C-acyltransferase (decarboxylating) | 8-methyl-nonanoyl-ACP + H+ + Malonyl-[acyl-carrier protein] → 10-methyl-3-oxo-undecanoyl-ACP + acyl carrier protein + CO2 | cytosol | 2.3.1.41 | ECP02989426_RS07925 and ECP02989426_RS07905 | -
10-methyl-3-oxo-undecanoyl-ACPNADP+ oxidoreductase | 10-methyl-3-oxo-undecanoyl-ACP + H+ + NADPH ⇌ 10-methyl-3-hydroxy-undecanoyl-ACP + NADP+ | cytosol | 1.1.1.100 | ECP02989426_RS07915 or ECP02989426_RS24740 | -
3-hydroxyacyl-CoA dehydratase (3-hydroxyisobutyryl-CoA) | 2-Methylprop-2-enoyl-CoA + H2O → (S)-3-Hydroxyisobutyryl-CoA | cytosol | 4.2.1.17 | ECP02989426_RS14415 or ECP02989426_RS22660 | -
3-hydroxyacyl-CoA ((R)-3-hydroxybutanoyl-CoA) | (R)-3-hydroxybutanoyl-CoA(4-) ⇌ crotonoyl-CoA(4-) + H2O | cytosol | 4.2.1.55 | ECP02989426_RS24730 | -
3-hydroxyacyl-CoA dehydratase (3-hydroxybutanoyl-CoA) | (S)-3-hydroxybutanoyl-CoA(4-) ⇌ crotonoyl-CoA(4-) + H2O | cytosol | 4.2.1.17 | ECP02989426_RS22660 or ECP02989426_RS14415 | -
2-Methylprop-2-enoyl-CoA (2-Methylbut-2-enoyl-CoA) | 2-methylcrotonoyl-CoA(4-) + H2O ⇌ (2S,3S)-3-hydroxy-2-methylbutanoyl-CoA(4-) | cytosol | 4.2.1.17 | ECP02989426_RS22660 or ECP02989426_RS14415 | -
3-hydroxyacyl-CoA dehydrogenase (2-Methylacetoacetyl-CoA) | (2S,3S)-3-hydroxy-2-methylbutanoyl-CoA(4-) + NAD+ ⇌ 2-methylacetoacetyl-CoA(4-) + H+ + NADH | cytosol | 1.1.1.35 | unknown gene and (ECP02989426_RS14415 or ECP02989426_RS22660) | -
Fatty-Acid- Coenzyme A Ligase (Tetradecanoate) | ATP + CoA + tetradecanoate (n-C14:0) → AMP + Diphosphate + Tetradecanoyl-CoA (n-C14:0CoA) | cytosol | 6.2.1.3 | ECP02989426_RS11480 | -
C160 Fatty Acid Activation | ATP + CoA + Hexadecanoate (n-C16:0) → AMP + Palmitoyl-CoA (n-C16:0CoA) + Diphosphate | cytosol | 6.2.1.3 | ECP02989426_RS11480 | -
Fatty-Acid- Coenzyme A Ligase (Hexadecenoate) | ATP + CoA + Hexadecenoate (n-C16:1) ⇌ AMP + Hexadecenoyl-CoA (n-C16:1CoA) + Diphosphate | cytosol | - | ECP02989426_RS11480 | -
C180 Fatty Acid Activation | ATP + CoA + octadecanoate (n-C18:0) → AMP + Diphosphate + Stearoyl-CoA (n-C18:0CoA) | cytosol | 6.2.1.3 | ECP02989426_RS11480 | -
C181 Fatty Acid Activation | ATP + CoA + octadecenoate (n-C18:1) → AMP + Octadecenoyl-CoA (n-C18:1CoA) + Diphosphate | cytosol | 6.2.1.3 | ECP02989426_RS11480 | -
fatty-acid--CoA ligase (ANTEISO15) | ATP + CoA + Fatty acid (Anteiso-C15:0) ⇌ fa4coa,Anteiso-C15:0 CoA Anteisopentadecanoyl-CoA + AMP + Diphosphate | cytosol | 6.2.1.3 | ECP02989426_RS11480 | -
fatty-acid--CoA ligase (ANTEISO17) | ATP + CoA + Fatty acid (Anteiso-C17:0) ⇌ fa12coa,Anteiso-C17:0 CoA Anteisoheptadecanoyl-CoA + AMP + Diphosphate | cytosol | 6.2.1.3 | ECP02989426_RS11480 | -
fatty-acid--CoA ligase (ISO14) | ATP + CoA + Fatty acid (Iso-C14:0) ⇌ AMP + fa1coa,Iso-C14:0 CoA Isotetradecanoyl-CoA + Diphosphate | cytosol | 6.2.1.3 | ECP02989426_RS11480 | -
fatty-acid--CoA ligase (ISO15) | ATP + CoA + Fatty acid (Iso-C15:0) ⇌ AMP + fa3coa,Iso-C15:0 CoA Isopentadecanoyl-CoA + Diphosphate | cytosol | 6.2.1.3 | ECP02989426_RS11480 | -
fatty-acid--CoA ligase (ISO16) | ATP + CoA + Fatty acid (iso-C16:0) ⇌ AMP + fa6coa,Iso-C16:0 CoA Isohexadecanoyl-CoA + Diphosphate | cytosol | 6.2.1.3 | ECP02989426_RS11480 | -
fatty-acid--CoA ligase (ISO17) | ATP + CoA + Fatty acid (Iso-C17:0) ⇌ AMP + fa11coa, Iso-C17:0 CoA Isoheptadecanoyl-CoA + Diphosphate | cytosol | 6.2.1.3 | ECP02989426_RS11480 | -
3-hydroxyacyl-CoA dehydrogenase (acetoacetyl-CoA) | Acetoacetyl-CoA + H+ + NADH ⇌ (S)-3-hydroxybutanoyl-CoA(4-) + NAD+ | cytosol | 1.1.1.35 | (ECP02989426_RS22660 or ECP02989426_RS14415) and unknown gene | -
3-hydroxyacyl-CoA dehydrogenase (3-oxohexanoyl-CoA) | 3-Oxohexanoyl-CoA + H+ + NADH ⇌ (S)-3-Hydroxyhexanoyl-CoA + NAD+ | cytosol | 1.1.1.35 | unknown gene and (ECP02989426_RS22660 or ECP02989426_RS14415) | -
3-hydroxyacyl-CoA dehydrogenase (3-oxooctanoyl-CoA) | 3-Oxooctanoyl-CoA + H+ + NADH ⇌ (S)-3-Hydroxyoctanoyl-CoA + NAD+ | cytosol | 1.1.1.35 | unknown gene and (ECP02989426_RS14415 or ECP02989426_RS22660) | -
3-hydroxyacyl-CoA dehydratase (3-hydroxyoctanoyl-CoA) | (S)-3-Hydroxyoctanoyl-CoA ⇌ H2O + trans-Oct-2-enoyl-CoA | cytosol | 4.2.1.17 | ECP02989426_RS22660 or ECP02989426_RS14415 | -
3-hydroxyacyl-CoA dehydrogenase (3-oxodecanoyl-CoA) | 3-Oxodecanoyl-CoA + H+ + NADH ⇌ (S)-3-Hydroxydecanoyl-CoA + NAD+ | cytosol | 1.1.1.35 | (ECP02989426_RS14415 or ECP02989426_RS22660) and unknown gene | -
3-hydroxyacyl-CoA dehydratase (3-hydroxydecanoyl-CoA) | (S)-3-Hydroxydecanoyl-CoA ⇌ trans-Dec-2-enoyl-CoA + H2O | cytosol | 4.2.1.17 | ECP02989426_RS22660 or ECP02989426_RS14415 | -
3-hydroxyacyl-CoA dehydrogenase (3-oxododecanoyl-CoA) | 3-Oxododecanoyl-CoA + H+ + NADH ⇌ (S)-3-Hydroxydodecanoyl-CoA + NAD+ | cytosol | 1.1.1.35 | (ECP02989426_RS14415 or ECP02989426_RS22660) and unknown gene | -
3-hydroxyacyl-CoA dehydratase (3-hydroxydodecanoyl-CoA) | (S)-3-Hydroxydodecanoyl-CoA ⇌ trans-Dodec-2-enoyl-CoA + H2O | cytosol | 4.2.1.17 | ECP02989426_RS14415 or ECP02989426_RS22660 | -
3-hydroxyacyl-CoA dehydrogenase (3-oxotetradecanoyl-CoA) | 3-Oxotetradecanoyl-CoA + H+ + NADH ⇌ (S)-3-Hydroxytetradecanoyl-CoA + NAD+ | cytosol | 1.1.1.35 | unknown gene and (ECP02989426_RS22660 or ECP02989426_RS14415) | -
3-hydroxyacyl-CoA dehydratase (3-hydroxytetradecanoyl-CoA) | (S)-3-Hydroxytetradecanoyl-CoA ⇌ H2O + trans-Tetradec-2-enoyl-CoA | cytosol | 4.2.1.17 | ECP02989426_RS14415 or ECP02989426_RS22660 | -
3-hydroxyacyl-CoA dehydrogenase (3-oxohexadecanoyl-CoA) | 3-oxopalmitoyl-CoA(4-) + H+ + NADH ⇌ (S)-3-Hydroxyhexadecanoyl-CoA + NAD+ | cytosol | 1.1.1.35 | unknown gene and (ECP02989426_RS14415 or ECP02989426_RS22660) | -
3-hydroxyacyl-CoA dehydratase (3-hydroxyhexadecanoyl-CoA) | (S)-3-Hydroxyhexadecanoyl-CoA ⇌ H2O + trans-Hexadec-2-enoyl-CoA | cytosol | 4.2.1.17 | ECP02989426_RS22660 or ECP02989426_RS14415 | -
3-hydroxyadipyl-CoA dehydrogenase (NADH) | (3S)-3-Hydroxyadipyl-CoA + NAD+ → H+ + NADH + 3-Oxoadipyl-CoA | cytosol | 1.1.1.35 | unknown gene and (ECP02989426_RS14415 or ECP02989426_RS22660) | -
beta-ketoacyl-ACP synthase | Acetyl-ACP + H+ + Malonyl-[acyl-carrier protein] → acyl carrier protein + Acetoacetyl-ACP + CO2 | cytosol | 2.3.1.41 | (ECP02989426_RS07925 and ECP02989426_RS07905) or ECP02989426_RS14315 | -
3-oxoacyl-[acyl-carrier-protein] reductase (n-C4:0) | Acetoacetyl-ACP + H+ + NADPH ⇌ (3R)-3-Hydroxyacyl-[acyl-carrier protein] + NADP+ | cytosol | 1.1.1.100 | ECP02989426_RS07915 or ECP02989426_RS24740 | -
3-hydroxyacyl-[acyl-carrier-protein] dehydratase (n-C4:0) | (3R)-3-Hydroxyacyl-[acyl-carrier protein] → But-2-enoyl-[acyl-carrier protein] + H2O | cytosol | 4.2.1.59 | - | -
enoyl-[acyl-carrier-protein] reductase (NADH) (n-C4:0) | But-2-enoyl-[acyl-carrier protein] + H+ + NADH → Butyryl-ACP (n-C4:0ACP) + NAD+ | cytosol | 1.3.1.9 | ECP02989426_RS09000 | -
3-oxoacyl-[acyl-carrier-protein] synthase (n-C6:0) | Butyryl-ACP (n-C4:0ACP) + H+ + Malonyl-[acyl-carrier protein] → 3-Oxohexanoyl-[acyl-carrier protein] + acyl carrier protein + CO2 | cytosol | 2.3.1.41 | (ECP02989426_RS07925 and ECP02989426_RS07905) or ECP02989426_RS14315 | -
3-oxoacyl-[acyl-carrier-protein] reductase (n-C6:0) | 3-Oxohexanoyl-[acyl-carrier protein] + H+ + NADPH ⇌ (R)-3-Hydroxyhexanoyl-[acyl-carrier protein] + NADP+ | cytosol | 1.1.1.100 | ECP02989426_RS24740 or ECP02989426_RS07915 | -
3-hydroxyacyl-[acyl-carrier-protein] dehydratase (n-C6:0) | (R)-3-Hydroxyhexanoyl-[acyl-carrier protein] → H2O + trans-Hex-2-enoyl-[acyl-carrier protein] | cytosol | 4.2.1.59 | - | -
enoyl-[acyl-carrier-protein] reductase (NADH) (n-C6:0) | H+ + NADH + trans-Hex-2-enoyl-[acyl-carrier protein] → Hexanoyl-ACP (n-C6:0ACP) + NAD+ | cytosol | 1.3.1.9 | ECP02989426_RS09000 | -
3-oxoacyl-[acyl-carrier-protein] synthase (n-C8:0) | H+ + Hexanoyl-ACP (n-C6:0ACP) + Malonyl-[acyl-carrier protein] → 3-Oxooctanoyl-[acyl-carrier protein] + acyl carrier protein + CO2 | cytosol | 2.3.1.41 | (ECP02989426_RS07925 and ECP02989426_RS07905) or ECP02989426_RS14315 | -
3-oxoacyl-[acyl-carrier-protein] reductase (n-C8:0) | 3-Oxooctanoyl-[acyl-carrier protein] + H+ + NADPH ⇌ (R)-3-Hydroxyoctanoyl-[acyl-carrier protein] + NADP+ | cytosol | 1.1.1.100 | ECP02989426_RS24740 or ECP02989426_RS07915 | -
3-hydroxyacyl-[acyl-carrier-protein] dehydratase (n-C8:0) | (R)-3-Hydroxyoctanoyl-[acyl-carrier protein] → H2O + trans-Oct-2-enoyl-[acyl-carrier protein] | cytosol | 4.2.1.59 | - | -
enoyl-[acyl-carrier-protein] reductase (NADH) (n-C8:0) | H+ + NADH + trans-Oct-2-enoyl-[acyl-carrier protein] → NAD+ + Octanoyl-ACP (n-C8:0ACP) | cytosol | 1.3.1.9 | ECP02989426_RS09000 | -
3-oxoacyl-[acyl-carrier-protein] synthase (n-C10:0) | H+ + Malonyl-[acyl-carrier protein] + Octanoyl-ACP (n-C8:0ACP) → 3-Oxodecanoyl-[acyl-carrier protein] + acyl carrier protein + CO2 | cytosol | 2.3.1.41 | (ECP02989426_RS07905 and ECP02989426_RS07925) or ECP02989426_RS14315 | -
3-oxoacyl-[acyl-carrier-protein] reductase (n-C10:0) | 3-Oxodecanoyl-[acyl-carrier protein] + H+ + NADPH ⇌ (R)-3-Hydroxydecanoyl-[acyl-carrier protein] + NADP+ | cytosol | 1.1.1.100 | ECP02989426_RS07915 or ECP02989426_RS24740 | -
3-hydroxyacyl-[acyl-carrier-protein] dehydratase (n-C10:0) | (R)-3-Hydroxydecanoyl-[acyl-carrier protein] → H2O + trans-Dec-2-enoyl-[acyl-carrier protein] | cytosol | 4.2.1.59 | - | -
enoyl-[acyl-carrier-protein] reductase (NADH) (n-C10:0) | H+ + NADH + trans-Dec-2-enoyl-[acyl-carrier protein] → Decanoyl-ACP (n-C10:0ACP) + NAD+ | cytosol | 1.3.1.9 | ECP02989426_RS09000 | -
3-oxoacyl-[acyl-carrier-protein] synthase (n-C12:0) | Decanoyl-ACP (n-C10:0ACP) + H+ + Malonyl-[acyl-carrier protein] → 3-Oxododecanoyl-[acyl-carrier protein] + acyl carrier protein + CO2 | cytosol | 2.3.1.41 | (ECP02989426_RS07905 and ECP02989426_RS07925) or ECP02989426_RS14315 | -
3-oxoacyl-[acyl-carrier-protein] reductase (n-C12:0) | 3-Oxododecanoyl-[acyl-carrier protein] + H+ + NADPH ⇌ (R)-3-Hydroxydodecanoyl-[acyl-carrier protein] + NADP+ | cytosol | 1.1.1.100 | ECP02989426_RS24740 or ECP02989426_RS07915 | -
3-hydroxyacyl-[acyl-carrier-protein] dehydratase (n-C12:0) | (R)-3-Hydroxydodecanoyl-[acyl-carrier protein] → H2O + trans-Dodec-2-enoyl-[acyl-carrier protein] | cytosol | 4.2.1.59 | - | -
enoyl-[acyl-carrier-protein] reductase (NADH) (n-C12:0) | H+ + NADH + trans-Dodec-2-enoyl-[acyl-carrier protein] → Dodecanoyl-ACP (n-C12:0ACP) + NAD+ | cytosol | 1.3.1.9 | ECP02989426_RS09000 | -
3-oxoacyl-[acyl-carrier-protein] synthase (n-C14:0) | Dodecanoyl-ACP (n-C12:0ACP) + H+ + Malonyl-[acyl-carrier protein] → 3-Oxotetradecanoyl-[acyl-carrier protein] + acyl carrier protein + CO2 | cytosol | 2.3.1.41 | (ECP02989426_RS07925 and ECP02989426_RS07905) or ECP02989426_RS14315 | -
3-oxoacyl-[acyl-carrier-protein] reductase (n-C14:0) | 3-Oxotetradecanoyl-[acyl-carrier protein] + H+ + NADPH ⇌ (R)-3-Hydroxytetradecanoyl-[acyl-carrier protein] + NADP+ | cytosol | 1.1.1.100 | ECP02989426_RS24740 or ECP02989426_RS07915 | -
3-hydroxyacyl-[acyl-carrier-protein] dehydratase (n-C14:0) | (R)-3-Hydroxytetradecanoyl-[acyl-carrier protein] → H2O + trans-Tetradec-2-enoyl-[acyl-carrier protein] | cytosol | 4.2.1.59 | - | -
enoyl-[acyl-carrier-protein] reductase (NADH) (n-C14:0) | H+ + NADH + trans-Tetradec-2-enoyl-[acyl-carrier protein] → Myristoyl-ACP (n-C14:0ACP) + NAD+ | cytosol | 1.3.1.9 | ECP02989426_RS09000 | -
3-oxoacyl-[acyl-carrier-protein] synthase (n-C16:0) | H+ + Malonyl-[acyl-carrier protein] + Myristoyl-ACP (n-C14:0ACP) → 3-Oxohexadecanoyl-[acyl-carrier protein] + acyl carrier protein + CO2 | cytosol | 2.3.1.41 | (ECP02989426_RS07905 and ECP02989426_RS07925) or ECP02989426_RS14315 | -
3-oxoacyl-[acyl-carrier-protein] reductase (n-C16:0) | 3-Oxohexadecanoyl-[acyl-carrier protein] + H+ + NADPH ⇌ R-3-hydroxypalmitoyl-[acyl-carrier protein] + NADP+ | cytosol | 1.1.1.100 | ECP02989426_RS07915 or ECP02989426_RS24740 | -
3-hydroxyacyl-[acyl-carrier-protein] dehydratase (n-C16:0) | R-3-hydroxypalmitoyl-[acyl-carrier protein] → H2O + trans-Hexadec-2-enoyl-[acyl-carrier protein] | cytosol | 4.2.1.59 | - | -
enoyl-[acyl-carrier-protein] reductase (NADH) (n-C16:0) | H+ + NADH + trans-Hexadec-2-enoyl-[acyl-carrier protein] → NAD+ + Palmitoyl-ACP (n-C16:0ACP) | cytosol | 1.3.1.9 | ECP02989426_RS09000 | -
3-oxoacyl-[acyl-carrier-protein] synthase (n-C18:0) | H+ + Malonyl-[acyl-carrier protein] + Palmitoyl-ACP (n-C16:0ACP) → 3-Oxooctadecanoyl-[acyl-carrier protein] + acyl carrier protein + CO2 | cytosol | 2.3.1.41 | ECP02989426_RS07925 and ECP02989426_RS07905 | -
3-oxoacyl-[acyl-carrier-protein] reductase (n-C18:0) | 3-Oxooctadecanoyl-[acyl-carrier protein] + H+ + NADPH ⇌ (R)-3-Hydroxyoctadecanoyl-[acyl-carrier protein] + NADP+ | cytosol | 1.1.1.100 | ECP02989426_RS07915 or ECP02989426_RS24740 | -
3-hydroxyacyl-[acyl-carrier-protein] dehydratase (n-C18:0) | (R)-3-Hydroxyoctadecanoyl-[acyl-carrier protein] → H2O + trans-octadec-2-enoyl-[acyl-carrier protein] | cytosol | 4.2.1.59 | - | -
enoyl-[acyl-carrier-protein] reductase (NADH) (n-C18:0) | H+ + NADH + trans-octadec-2-enoyl-[acyl-carrier protein] → NAD+ + Octadecanoyl-ACP (n-C18:0ACP) | cytosol | 1.3.1.9 | ECP02989426_RS09000 | -

Genes: ECP02989426_RS07915, ECP02989426_RS24740, ECP02989426_RS07905, ECP02989426_RS07925, ECP02989426_RS14315, ECP02989426_RS09000, ECP02989426_RS22660, ECP02989426_RS14415, ECP02989426_RS24730, ECP02989426_RS11480

Subsystem: Fatty acid synthesis